# Metabolic pathways - Enterobacter sp. JJBC (part 2 of 7)
KEGG pathway entj01100
Organism: Enterobacter sp. JJBC (Prokaryotes > Bacteria > Enterobacteria > Enterobacter)
Derived from the reference map by orthology, which does not show that the pathway is active here.
Only part of this genome's gene assignments is listed here.

## De novo purine biosynthesis, PRPP + glutamine => IMP (module M00048, complete in this genome)
(3) 5'-Phosphoribosylglycinamide <=> 5'-Phosphoribosyl-N-formylglycinamide. 10-Formyltetrahydrofolate + 5'-Phosphoribosylglycinamide <=> Tetrahydrofolate + 5'-Phosphoribosyl-N-formylglycinamide (R04325, EC 2.1.2.2). Catalysed by phosphoribosylglycinamide formyltransferase 1: purN (RY075_16590).
(4) 5'-Phosphoribosyl-N-formylglycinamide <=> 2-(Formamido)-N1-(5'-phosphoribosyl)acetamidine. ATP + 5'-Phosphoribosyl-N-formylglycinamide + L-Glutamine + H2O <=> ADP + Orthophosphate + 2-(Formamido)-N1-(5'-phosphoribosyl)acetamidine + L-Glutamate (R04463, EC 6.3.5.3). Catalysed by phosphoribosylformylglycinamidine synthase: purL (RY075_16910).
(5) 2-(Formamido)-N1-(5'-phosphoribosyl)acetamidine <=> Aminoimidazole ribotide. ATP + 2-(Formamido)-N1-(5'-phosphoribosyl)acetamidine <=> ADP + Orthophosphate + Aminoimidazole ribotide (R04208, EC 6.3.3.1). Catalysed by phosphoribosylformylglycinamidine cyclo-ligase: purM (RY075_16585).
(6) Aminoimidazole ribotide <=> 5-Carboxyamino-1-(5-phospho-D-ribosyl)imidazole. ATP + Aminoimidazole ribotide + HCO3- <=> ADP + Orthophosphate + 5-Carboxyamino-1-(5-phospho-D-ribosyl)imidazole (R07404, EC 6.3.4.18). Catalysed by 5-(carboxyamino)imidazole ribonucleotide synthase: purK (RY075_05850).
(7) 5-Carboxyamino-1-(5-phospho-D-ribosyl)imidazole <=> 1-(5-Phospho-D-ribosyl)-5-amino-4-imidazolecarboxylate. Reaction R07405.
(8) 1-(5-Phospho-D-ribosyl)-5-amino-4-imidazolecarboxylate <=> 1-(5'-Phosphoribosyl)-5-amino-4-(N-succinocarboxamide)-imidazole. Reaction R04591.
(9) 1-(5'-Phosphoribosyl)-5-amino-4-(N-succinocarboxamide)-imidazole <=> 1-(5'-Phosphoribosyl)-5-amino-4-imidazolecarboxamide. 1-(5'-Phosphoribosyl)-5-amino-4-(N-succinocarboxamide)-imidazole <=> Fumarate + 1-(5'-Phosphoribosyl)-5-amino-4-imidazolecarboxamide (R04559, EC 4.3.2.2). Catalysed by adenylosuccinate lyase: purB (RY075_08870).
(10) 1-(5'-Phosphoribosyl)-5-amino-4-imidazolecarboxamide <=> 1-(5'-Phosphoribosyl)-5-formamido-4-imidazolecarboxamide. 10-Formyltetrahydrofolate + 1-(5'-Phosphoribosyl)-5-amino-4-imidazolecarboxamide <=> Tetrahydrofolate + 1-(5'-Phosphoribosyl)-5-formamido-4-imidazolecarboxamide (R04560, EC 2.1.2.3). Catalysed by phosphoribosylaminoimidazolecarboxamide formyltransferase / IMP cyclohydrolase: purH (RY075_01415).
(11) 1-(5'-Phosphoribosyl)-5-formamido-4-imidazolecarboxamide <=> IMP. IMP + H2O <=> 1-(5'-Phosphoribosyl)-5-formamido-4-imidazolecarboxamide (R01127, EC 3.5.4.10). Catalysed by phosphoribosylaminoimidazolecarboxamide formyltransferase / IMP cyclohydrolase: purH.

## KDO2-lipid A biosynthesis, Raetz pathway, LpxL-LpxM type (module M00060, complete in this genome)
(1) UDP-N-acetyl-alpha-D-glucosamine <=> UDP-3-O-(3-hydroxytetradecanoyl)-N-acetylglucosamine. (3R)-3-Hydroxytetradecanoyl-[acyl-carrier protein] + UDP-N-acetyl-alpha-D-glucosamine <=> Acyl-carrier protein + UDP-3-O-(3-hydroxytetradecanoyl)-N-acetylglucosamine (R04567, EC 2.3.1.129). Catalysed by UDP-N-acetylglucosamine acyltransferase: lpxA (RY075_04710).
(2) UDP-3-O-(3-hydroxytetradecanoyl)-N-acetylglucosamine <=> UDP-3-O-(3-hydroxytetradecanoyl)-D-glucosamine. UDP-3-O-(3-hydroxytetradecanoyl)-N-acetylglucosamine + H2O <=> UDP-3-O-(3-hydroxytetradecanoyl)-D-glucosamine + Acetate (R04587, EC 3.5.1.108). Catalysed by UDP-3-O-[3-hydroxymyristoyl] N-acetylglucosamine deacetylase: lpxC (RY075_04295).
(3) UDP-3-O-(3-hydroxytetradecanoyl)-D-glucosamine <=> UDP-2,3-bis(3-hydroxytetradecanoyl)glucosamine. Reaction R04550.
(4) UDP-2,3-bis(3-hydroxytetradecanoyl)glucosamine <=> Lipid X. UDP-2,3-bis(3-hydroxytetradecanoyl)glucosamine + H2O <=> UMP + Lipid X (R04549, EC 3.6.1.54). Catalysed by UDP-2,3-diacylglucosamine hydrolase: lpxH (RY075_05860).
(5) UDP-2,3-bis(3-hydroxytetradecanoyl)glucosamine + Lipid X <=> Lipid A disaccharide. UDP-2,3-bis(3-hydroxytetradecanoyl)glucosamine + Lipid X <=> UDP + Lipid A disaccharide (R04606, EC 2.4.1.182). Catalysed by lipid-A-disaccharide synthase: lpxB (RY075_04715).
(6) Lipid A disaccharide <=> 2,3,2'3'-Tetrakis(3-hydroxytetradecanoyl)-D-glucosaminyl-1,6-beta-D-glucosamine 1,4'-bisphosphate. ATP + Lipid A disaccharide <=> ADP + 2,3,2'3'-Tetrakis(3-hydroxytetradecanoyl)-D-glucosaminyl-1,6-beta-D-glucosamine 1,4'-bisphosphate (R04657, EC 2.7.1.130). Catalysed by tetraacyldisaccharide 4'-kinase: lpxK (RY075_07955).
(7) 2,3,2'3'-Tetrakis(3-hydroxytetradecanoyl)-D-glucosaminyl-1,6-beta-D-glucosamine 1,4'-bisphosphate <=> 3-Deoxy-D-manno-octulosonyl-lipid IV(A). 2,3,2'3'-Tetrakis(3-hydroxytetradecanoyl)-D-glucosaminyl-1,6-beta-D-glucosamine 1,4'-bisphosphate + CMP-3-deoxy-D-manno-octulosonate <=> 3-Deoxy-D-manno-octulosonyl-lipid IV(A) + CMP (R04658, EC 2.4.99.12). Catalysed by 3-deoxy-D-manno-octulosonic-acid transferase: waaA (RY075_00725).
(8) 3-Deoxy-D-manno-octulosonyl-lipid IV(A) <=> KDO2-lipid IVA. 3-Deoxy-D-manno-octulosonyl-lipid IV(A) + CMP-3-deoxy-D-manno-octulosonate <=> KDO2-lipid IVA + CMP (R05074, EC 2.4.99.13). Catalysed by 3-deoxy-D-manno-octulosonic-acid transferase: waaA.
(9) KDO2-lipid IVA <=> Lauroyl-KDO2-lipid IV(A). Reaction R05146.
(10) Lauroyl-KDO2-lipid IV(A) <=> KDO2-lipid A. Tetradecanoyl-[acp] + Lauroyl-KDO2-lipid IV(A) <=> KDO2-lipid A + Acyl-carrier protein (R05075, EC 2.3.1.243). Catalysed by lauroyl-Kdo2-lipid IVA myristoyltransferase: lpxM (RY075_14065).

## Gluconeogenesis, oxaloacetate => fructose-6P (module M00003, complete in this genome)
(1) Oxaloacetate <=> Phosphoenolpyruvate. ATP + Oxaloacetate <=> ADP + Phosphoenolpyruvate + CO2 (R00341, EC 4.1.1.49). Catalysed by phosphoenolpyruvate carboxykinase (ATP): pckA (RY075_21500).
(2) Phosphoenolpyruvate <=> 2-Phospho-D-glycerate. Reaction R00658 (eno), as in step 9 of module M00001.
(3) 2-Phospho-D-glycerate <=> 3-Phospho-D-glycerate. Reaction R01518 (gpmA, gpmM, gpmB), as in step 8 of module M00001.
(4) 3-Phospho-D-glycerate <=> 3-Phospho-D-glyceroyl phosphate. Reaction R01512 (pgk), as in step 7 of module M00001.
(5) 3-Phospho-D-glyceroyl phosphate <=> D-Glyceraldehyde 3-phosphate. Reaction R01061 (gapA, gap), as in step 6 of module M00001.
(6) D-Glyceraldehyde 3-phosphate <=> Glycerone phosphate. Reaction R01015 (tpiA), as in step 5 of module M00001.
(7) Glycerone phosphate + D-Glyceraldehyde 3-phosphate <=> D-Fructose 1,6-bisphosphate. Reaction R01068 (fbaB), as in step 4 of module M00001.
(8) D-Fructose 1,6-bisphosphate <=> D-Fructose 6-phosphate. D-Fructose 1,6-bisphosphate + H2O <=> D-Fructose 6-phosphate + Orthophosphate (R00762, EC 3.1.3.11). Catalysed by fructose-1,6-bisphosphatase II: glpX (RY075_22660); fructose-1,6-bisphosphatase I: fbp (RY075_02975).

## PreQ1 biosynthesis, GTP => 7-Aminomethyl-7-deazaguanine (module M00988, complete in this genome)
(1) GTP <=> Formamidopyrimidine nucleoside triphosphate. GTP + H2O <=> Formamidopyrimidine nucleoside triphosphate (R00428, EC 3.5.4.16). Catalysed by GTP cyclohydrolase IA: folE (RY075_15415).
(2) Formamidopyrimidine nucleoside triphosphate <=> 2,5-Diaminopyrimidine nucleoside triphosphate. Formamidopyrimidine nucleoside triphosphate + H2O <=> 2,5-Diaminopyrimidine nucleoside triphosphate + Formate (R05046, EC 3.5.4.16). Catalysed by GTP cyclohydrolase IA: folE.
(3) 2,5-Diaminopyrimidine nucleoside triphosphate <=> 2,5-Diamino-6-(5'-triphosphoryl-3',4'-trihydroxy-2'-oxopentyl)-amino-4-oxopyrimidine (R05048, EC 3.5.4.16). Catalysed by GTP cyclohydrolase IA: folE.
(4) 2,5-Diamino-6-(5'-triphosphoryl-3',4'-trihydroxy-2'-oxopentyl)-amino-4-oxopyrimidine <=> 7,8-Dihydroneopterin 3'-triphosphate. 7,8-Dihydroneopterin 3'-triphosphate + H2O <=> 2,5-Diamino-6-(5'-triphosphoryl-3',4'-trihydroxy-2'-oxopentyl)-amino-4-oxopyrimidine (R04639, EC 3.5.4.16). Catalysed by GTP cyclohydrolase IA: folE.
(5) 7,8-Dihydroneopterin 3'-triphosphate <=> 6-Carboxy-5,6,7,8-tetrahydropterin. 7,8-Dihydroneopterin 3'-triphosphate + H2O <=> 6-Carboxy-5,6,7,8-tetrahydropterin + Acetaldehyde + Triphosphate (R09959, EC 4.1.2.50). Catalysed by 6-pyruvoyltetrahydropterin/6-carboxytetrahydropterin synthase: queD (RY075_18200).
(6) 6-Carboxy-5,6,7,8-tetrahydropterin <=> 7-Carboxy-7-carbaguanine. 6-Carboxy-5,6,7,8-tetrahydropterin <=> 7-Carboxy-7-carbaguanine + Ammonia (R10002, EC 4.3.99.3). Catalysed by 7-carboxy-7-deazaguanine synthase: queE (RY075_18220).
(7) 7-Carboxy-7-carbaguanine <=> 7-Cyano-7-carbaguanine. 2 ATP + Ammonia + 7-Carboxy-7-carbaguanine <=> 2 AMP + 2 Diphosphate + 7-Cyano-7-carbaguanine (R09978, EC 6.3.4.20). Catalysed by 7-cyano-7-deazaguanine synthase: queC (RY075_05540).
(8) 7-Cyano-7-carbaguanine <=> 7-Aminomethyl-7-carbaguanine. 7-Aminomethyl-7-carbaguanine + 2 NADP+ <=> 7-Cyano-7-carbaguanine + 2 NADPH + 2 H+ (R07605, EC 1.7.1.13). Catalysed by 7-cyano-7-deazaguanine reductase: queF (RY075_18310).

## Thiamine biosynthesis, prokaryotes, AIR (+ DXP/tyrosine) => TMP/TPP (module M00127, complete in this genome)
(1) Sulfur-carrier protein <=> Adenylyl-[sulfur-carrier protein]. Sulfur-carrier protein + ATP <=> Adenylyl-[sulfur-carrier protein] + Diphosphate (R07459, EC 2.7.7.73). Catalysed by sulfur carrier protein ThiS adenylyltransferase: thiF (RY075_01360).
(2) Adenylyl-[sulfur-carrier protein] <=> Thiocarboxy-[sulfur-carrier protein]. [Enzyme]-S-sulfanylcysteine + Adenylyl-[sulfur-carrier protein] + Reduced acceptor <=> AMP + Thiocarboxy-[sulfur-carrier protein] + [Enzyme]-cysteine + Acceptor (R07461, EC 2.8.1.4). Catalysed by tRNA uracil 4-sulfurtransferase: thiI (RY075_05425).
(3) New starting compound: L-Tyrosine <=> Iminoglycine. L-Tyrosine + S-Adenosyl-L-methionine + Reduced acceptor <=> Iminoglycine + 4-Cresol + 5'-Deoxyadenosine + L-Methionine + Acceptor (R10246, EC 4.1.99.19). Catalysed by 2-iminoacetate synthase: thiH (RY075_01345).
(4) 1-Deoxy-D-xylulose 5-phosphate + Iminoglycine + Thiocarboxy-[sulfur-carrier protein] <=> 2-[(2R,5Z)-2-Carboxy-4-methylthiazol-5(2H)-ylidene]ethyl phosphate. 1-Deoxy-D-xylulose 5-phosphate + Iminoglycine + Thiocarboxy-[sulfur-carrier protein] <=> 2-[(2R,5Z)-2-Carboxy-4-methylthiazol-5(2H)-ylidene]ethyl phosphate + Sulfur-carrier protein + 2 H2O (R10247, EC 2.8.1.10). Catalysed by thiazole synthase: thiG (RY075_01350).
(5) 2-[(2R,5Z)-2-Carboxy-4-methylthiazol-5(2H)-ylidene]ethyl phosphate <=> 2-(2-Carboxy-4-methylthiazol-5-yl)ethyl phosphate. Reaction R09977.
(6) New starting compound: Aminoimidazole ribotide <=> 4-Amino-2-methyl-5-(phosphooxymethyl)pyrimidine. Aminoimidazole ribotide + S-Adenosyl-L-methionine <=> 4-Amino-2-methyl-5-(phosphooxymethyl)pyrimidine + 5'-Deoxyadenosine + L-Methionine + Formate + CO (R03472, EC 4.1.99.17). Catalysed by phosphomethylpyrimidine synthase: thiC (RY075_01370).
(7) 4-Amino-2-methyl-5-(phosphooxymethyl)pyrimidine <=> 4-Amino-5-hydroxymethyl-2-methylpyrimidine diphosphate. Reaction R04509.
(8) 4-Amino-5-hydroxymethyl-2-methylpyrimidine diphosphate + 2-(2-Carboxy-4-methylthiazol-5-yl)ethyl phosphate <=> Thiamin monophosphate. 4-Amino-5-hydroxymethyl-2-methylpyrimidine diphosphate + 2-(2-Carboxy-4-methylthiazol-5-yl)ethyl phosphate <=> Thiamin monophosphate + Diphosphate + CO2 (R10712, EC 2.5.1.3). Catalysed by thiamine-phosphate pyrophosphorylase: thiE (RY075_01365).
(9) Thiamin monophosphate <=> Thiamin diphosphate. ATP + Thiamin monophosphate <=> ADP + Thiamin diphosphate (R00617, EC 2.7.4.16). Catalysed by thiamine-monophosphate kinase: thiL (RY075_05400).

## Menaquinone biosynthesis, chorismate (+ polyprenyl-PP) => menaquinol (module M00116, complete in this genome)
(1) Chorismate <=> Isochorismate (R01717, EC 5.4.4.2). Catalysed by menaquinone-specific isochorismate synthase: menF (RY075_15830).
(2) Isochorismate <=> 2-Succinyl-5-enolpyruvyl-6-hydroxy-3-cyclohexene-1-carboxylate. Isochorismate + 2-Oxoglutarate <=> 2-Succinyl-5-enolpyruvyl-6-hydroxy-3-cyclohexene-1-carboxylate + CO2 (R08165, EC 2.2.1.9). Catalysed by 2-succinyl-5-enolpyruvyl-6-hydroxy-3-cyclohexene-1-carboxylate synthase: menD (RY075_15825).
(3) 2-Succinyl-5-enolpyruvyl-6-hydroxy-3-cyclohexene-1-carboxylate <=> (1R,6R)-6-Hydroxy-2-succinylcyclohexa-2,4-diene-1-carboxylate. Reaction R08166.
(4) (1R,6R)-6-Hydroxy-2-succinylcyclohexa-2,4-diene-1-carboxylate <=> 2-Succinylbenzoate. 2-Succinylbenzoate + H2O <=> (1R,6R)-6-Hydroxy-2-succinylcyclohexa-2,4-diene-1-carboxylate (R04031, EC 4.2.1.113). Catalysed by o-succinylbenzoate synthase: menC (RY075_15810).
(5) 2-Succinylbenzoate <=> 2-Succinylbenzoyl-CoA. ATP + 2-Succinylbenzoate + CoA <=> AMP + Diphosphate + 2-Succinylbenzoyl-CoA (R04030, EC 6.2.1.26). Catalysed by o-succinylbenzoate---CoA ligase: menE (RY075_15805).
(6) 2-Succinylbenzoyl-CoA <=> 1,4-Dihydroxy-2-naphthoyl-CoA. 2-Succinylbenzoyl-CoA <=> 1,4-Dihydroxy-2-naphthoyl-CoA + H2O (R07263, EC 4.1.3.36). Catalysed by naphthoate synthase: menB (RY075_15815).
(7) 1,4-Dihydroxy-2-naphthoyl-CoA <=> 1,4-Dihydroxy-2-naphthoate. 1,4-Dihydroxy-2-naphthoyl-CoA + H2O <=> 1,4-Dihydroxy-2-naphthoate + CoA (R07262, EC 3.1.2.28). Catalysed by 1,4-dihydroxy-2-naphthoyl-CoA hydrolase: menI (RY075_09650).
(8) 1,4-Dihydroxy-2-naphthoate + all-trans-Polyprenyl diphosphate <=> Demethylmenaquinol. all-trans-Polyprenyl diphosphate + 1,4-Dihydroxy-2-naphthoate <=> Demethylmenaquinol + Diphosphate + CO2 (R10757, EC 2.5.1.74). Catalysed by 1,4-dihydroxy-2-naphthoate polyprenyltransferase: menA (RY075_22635).
(9) Demethylmenaquinol <=> Menaquinol. Reaction R09736.

## Pyridoxal phosphate biosynthesis, erythrose-4P => pyridoxal-P (module M00124, complete in this genome)
(1) D-Erythrose 4-phosphate <=> 4-Phospho-D-erythronate. D-Erythrose 4-phosphate + NAD+ + H2O <=> 4-Phospho-D-erythronate + NADH + H+ (R01825, EC 1.2.1.72). Catalysed by D-erythrose 4-phosphate dehydrogenase: epd (RY075_19045).
(2) 4-Phospho-D-erythronate <=> 2-Oxo-3-hydroxy-4-phosphobutanoate. 4-Phospho-D-erythronate + NAD+ <=> 2-Oxo-3-hydroxy-4-phosphobutanoate + NADH + H+ (R04210, EC 1.1.1.290). Catalysed by erythronate-4-phosphate dehydrogenase: pdxB (RY075_16100).
(3) 2-Oxo-3-hydroxy-4-phosphobutanoate <=> O-Phospho-4-hydroxy-L-threonine. O-Phospho-4-hydroxy-L-threonine + 2-Oxoglutarate <=> 2-Oxo-3-hydroxy-4-phosphobutanoate + L-Glutamate (R05085, EC 2.6.1.52). Catalysed by phosphoserine aminotransferase: serC (RY075_07920).
(4) O-Phospho-4-hydroxy-L-threonine <=> 2-Amino-3-oxo-4-phosphonooxybutyrate. O-Phospho-4-hydroxy-L-threonine + NAD+ <=> 2-Amino-3-oxo-4-phosphonooxybutyrate + NADH + H+ (R05681, EC 1.1.1.262). Catalysed by 4-hydroxythreonine-4-phosphate dehydrogenase: pdxA (RY075_04085).
(5) 2-Amino-3-oxo-4-phosphonooxybutyrate <=> 3-Amino-2-oxopropyl phosphate. 2-Amino-3-oxo-4-phosphonooxybutyrate <=> 3-Amino-2-oxopropyl phosphate + CO2 (R07406, EC 1.1.1.262). Catalysed by 4-hydroxythreonine-4-phosphate dehydrogenase: pdxA.
(6) 3-Amino-2-oxopropyl phosphate <=> Pyridoxine phosphate. 3-Amino-2-oxopropyl phosphate + 1-Deoxy-D-xylulose 5-phosphate <=> Pyridoxine phosphate + Orthophosphate + 2 H2O (R05838, EC 2.6.99.2). Catalysed by pyridoxine 5-phosphate synthase: pdxJ (RY075_16955).
(7) Pyridoxine phosphate <=> Pyridoxal phosphate. Pyridoxine phosphate + Oxygen <=> Hydrogen peroxide + Pyridoxal phosphate (R00278, EC 1.4.3.5). Catalysed by pyridoxamine 5'-phosphate oxidase: pdxH (RY075_10135).

## Shikimate pathway, phosphoenolpyruvate + erythrose-4P => chorismate (module M00022, complete in this genome)
(1) Phosphoenolpyruvate + D-Erythrose 4-phosphate <=> 2-Dehydro-3-deoxy-D-arabino-heptonate 7-phosphate. Phosphoenolpyruvate + D-Erythrose 4-phosphate + H2O <=> 2-Dehydro-3-deoxy-D-arabino-heptonate 7-phosphate + Orthophosphate (R01826, EC 2.5.1.54). Catalysed by 3-deoxy-7-phosphoheptulonate synthase: aroG (RY075_07005), aroH (RY075_09610), aroF (RY075_17345).
(2) 2-Dehydro-3-deoxy-D-arabino-heptonate 7-phosphate <=> 3-Dehydroquinate. 2-Dehydro-3-deoxy-D-arabino-heptonate 7-phosphate <=> 3-Dehydroquinate + Orthophosphate (R03083, EC 4.2.3.4). Catalysed by 3-dehydroquinate synthase: aroB (RY075_21430).
(3) 3-Dehydroquinate <=> 3-Dehydroshikimate. 3-Dehydroquinate <=> 3-Dehydroshikimate + H2O (R03084, EC 4.2.1.10). Catalysed by 3-dehydroquinate dehydratase II: aroQ (RY075_20875).
(4) 3-Dehydroshikimate <=> Shikimate. Reaction R02413.
(5) Shikimate <=> Shikimate 3-phosphate. ATP + Shikimate <=> ADP + Shikimate 3-phosphate (R02412, EC 2.7.1.71). Catalysed by shikimate kinase: aroL (RY075_05250), aroK (RY075_21435).
(6) Shikimate 3-phosphate <=> 5-O-(1-Carboxyvinyl)-3-phosphoshikimate. Phosphoenolpyruvate + Shikimate 3-phosphate <=> Orthophosphate + 5-O-(1-Carboxyvinyl)-3-phosphoshikimate (R03460, EC 2.5.1.19). Catalysed by 3-phosphoshikimate 1-carboxyvinyltransferase: aroA (RY075_07925).
(7) 5-O-(1-Carboxyvinyl)-3-phosphoshikimate <=> Chorismate. 5-O-(1-Carboxyvinyl)-3-phosphoshikimate <=> Chorismate + Orthophosphate (R01714, EC 4.2.3.5). Catalysed by chorismate synthase: aroC (RY075_16145).

## Citrate cycle, first carbon oxidation, oxaloacetate => 2-oxoglutarate (module M00010, complete in this genome)
(1) Oxaloacetate + Acetyl-CoA <=> Citrate. Reaction R00351.
(2) Citrate <=> Isocitrate. Citrate <=> cis-Aconitate + H2O (R01325, EC 4.2.1.3). Catalysed by aconitate hydratase 2 / 2-methylisocitrate dehydratase: acnB (RY075_04410). Then: Isocitrate <=> cis-Aconitate + H2O (R01900, EC 4.2.1.3). Catalysed by aconitate hydratase 2 / 2-methylisocitrate dehydratase: acnB. Alternatively: Citrate <=> Isocitrate (R01324, EC 4.2.1.3). Catalysed by aconitate hydratase 2 / 2-methylisocitrate dehydratase: acnB.
(3) Isocitrate <=> 2-Oxoglutarate. Isocitrate + NADP+ <=> Oxalosuccinate + NADPH + H+ (R01899, EC 1.1.1.42). Catalysed by isocitrate dehydrogenase: icd (RY075_08895). Then: Oxalosuccinate <=> 2-Oxoglutarate + CO2 (R00268, EC 1.1.1.42). Catalysed by isocitrate dehydrogenase: icd. Alternatively: Isocitrate + NADP+ <=> 2-Oxoglutarate + CO2 + NADPH + H+ (R00267, EC 1.1.1.42). Catalysed by isocitrate dehydrogenase: icd.

## Ubiquinone biosynthesis, prokaryotes, chorismate (+ polyprenyl-PP) => ubiquinol (module M00117, complete in this genome)
(1) Chorismate <=> 4-Hydroxybenzoate. Reaction R01302.
(2) 4-Hydroxybenzoate + all-trans-Polyprenyl diphosphate <=> 4-Hydroxy-3-polyprenylbenzoate. all-trans-Polyprenyl diphosphate + 4-Hydroxybenzoate <=> 4-Hydroxy-3-polyprenylbenzoate + Diphosphate (R05000, EC 2.5.1.39). Catalysed by 4-hydroxybenzoate polyprenyltransferase: ubiA (RY075_01565).
(3) 4-Hydroxy-3-polyprenylbenzoate <=> 2-Polyprenylphenol. Reaction R04985.
(4) 2-Polyprenylphenol <=> 2-Polyprenyl-6-hydroxyphenol. 2-Polyprenylphenol + NADPH + H+ + Oxygen <=> 2-Polyprenyl-6-hydroxyphenol + NADP+ + H2O (R08768, EC 1.14.13.240). Catalysed by 2-polyprenylphenol 6-hydroxylase: ubiI (RY075_18970).
(5) 2-Polyprenyl-6-hydroxyphenol <=> 2-Polyprenyl-6-methoxyphenol. 2-Polyprenyl-6-hydroxyphenol + S-Adenosyl-L-methionine <=> 2-Polyprenyl-6-methoxyphenol + S-Adenosyl-L-homocysteine (R08769, EC 2.1.1.222). Catalysed by 2-polyprenyl-6-hydroxyphenyl methylase / 3-demethylubiquinone-9 3-methyltransferase: ubiG (RY075_15725).
(6) 2-Polyprenyl-6-methoxyphenol <=> 2-Methoxy-6-all-trans-polyprenyl-1,4-benzoquinol. 2-Polyprenyl-6-methoxyphenol + Oxygen <=> 2-Methoxy-6-all-trans-polyprenyl-1,4-benzoquinol + H2O (R12658, EC 1.14.13.-). Catalysed by 2-octaprenyl-6-methoxyphenol hydroxylase: ubiH (RY075_18975).
(7) 2-Methoxy-6-all-trans-polyprenyl-1,4-benzoquinol <=> 5-Methoxy-2-methyl-3-(all-trans-polyprenyl)benzene-1,4-diol. Reaction R09737.
(8) 5-Methoxy-2-methyl-3-(all-trans-polyprenyl)benzene-1,4-diol <=> 3-Demethylubiquinol. 5-Methoxy-2-methyl-3-(all-trans-polyprenyl)benzene-1,4-diol + Reduced acceptor + Oxygen <=> 3-Demethylubiquinol + Acceptor + H2O (R12067, EC 1.14.99.60). Catalysed by 3-demethoxyubiquinol 3-hydroxylase: ubiF (RY075_06645).
(9) 3-Demethylubiquinol <=> Ubiquinol. S-Adenosyl-L-methionine + 3-Demethylubiquinol <=> S-Adenosyl-L-homocysteine + Ubiquinol (R12657, EC 2.1.1.64). Catalysed by 2-polyprenyl-6-hydroxyphenyl methylase / 3-demethylubiquinone-9 3-methyltransferase: ubiG.

## Pyrimidine ribonucleotide biosynthesis, UMP => UDP/UTP,CDP/CTP (module M00052, complete in this genome)
(1) UMP <=> UDP. ATP + UMP <=> ADP + UDP (R00158, EC 2.7.4.22). Catalysed by uridylate kinase: pyrH (RY075_04660).
(2) UDP <=> UTP. ATP + UDP <=> ADP + UTP (R00156, EC 2.7.4.6). Catalysed by nucleoside-diphosphate kinase: ndk (RY075_16740).
(3) UTP <=> CTP. ATP + UTP + Ammonia <=> ADP + Orthophosphate + CTP (R00571, EC 6.3.4.2). Catalysed by CTP synthase: pyrG (RY075_18245). Alternatively: ATP + UTP + L-Glutamine + H2O <=> ADP + Orthophosphate + CTP + L-Glutamate (R00573, EC 6.3.4.2). Catalysed by CTP synthase: pyrG.
(4) CTP <=> CDP. ATP + CDP <=> ADP + CTP (R00570, EC 2.7.4.6). Catalysed by nucleoside-diphosphate kinase: ndk.

## ADP-LDmanHep biosynthesis, sedoheptulose-7P => ADP-LDmanHep (module M00064, complete in this genome)
(1) Sedoheptulose 7-phosphate <=> D-glycero-beta-D-manno-Heptose 7-phosphate (R05645, EC 5.3.1.28). Catalysed by D-sedoheptulose 7-phosphate isomerase: lpcA (RY075_04905).
(2) D-glycero-beta-D-manno-Heptose 7-phosphate <=> D-glycero-beta-D-manno-Heptose 1,7-bisphosphate. ATP + D-glycero-beta-D-manno-Heptose 7-phosphate <=> ADP + D-glycero-beta-D-manno-Heptose 1,7-bisphosphate (R05646, EC 2.7.1.167). Catalysed by D-beta-D-heptose 7-phosphate kinase / D-beta-D-heptose 1-phosphate adenosyltransferase: hldE (RY075_19885).
(3) D-glycero-beta-D-manno-Heptose 1,7-bisphosphate <=> D-glycero-beta-D-manno-Heptose 1-phosphate. D-glycero-beta-D-manno-Heptose 1,7-bisphosphate + H2O <=> D-glycero-beta-D-manno-Heptose 1-phosphate + Orthophosphate (R05647, EC 3.1.3.82). Catalysed by D-glycero-D-manno-heptose 1,7-bisphosphate phosphatase: gmhB (RY075_04805).
(4) D-glycero-beta-D-manno-Heptose 1-phosphate <=> ADP-D-glycero-beta-D-manno-heptose. ATP + D-glycero-beta-D-manno-Heptose 1-phosphate <=> Diphosphate + ADP-D-glycero-beta-D-manno-heptose (R05644, EC 2.7.7.70). Catalysed by D-beta-D-heptose 7-phosphate kinase / D-beta-D-heptose 1-phosphate adenosyltransferase: hldE.
(5) ADP-D-glycero-beta-D-manno-heptose <=> ADP-L-glycero-beta-D-manno-heptose (R05176, EC 5.1.3.20). Catalysed by ADP-L-glycero-D-manno-heptose 6-epimerase: rfaD (RY075_00780).

## Citrate cycle, second carbon oxidation, 2-oxoglutarate => oxaloacetate (module M00011, complete in this genome)
(1) 2-Oxoglutarate + Enzyme N6-(lipoyl)lysine => [Dihydrolipoyllysine-residue succinyltransferase] S-succinyldihydrolipoyllysine. 2-Oxoglutarate + Thiamin diphosphate <=> 3-Carboxy-1-hydroxypropyl-ThPP + CO2 (R00621, EC 1.2.4.2). Catalysed by 2-oxoglutarate dehydrogenase E1 component: sucA (RY075_06870). Then: 3-Carboxy-1-hydroxypropyl-ThPP + Enzyme N6-(lipoyl)lysine <=> [Dihydrolipoyllysine-residue succinyltransferase] S-succinyldihydrolipoyllysine + Thiamin diphosphate (R03316, EC 1.2.4.2). Catalysed by 2-oxoglutarate dehydrogenase E1 component: sucA. Alternatively: 2-Oxoglutarate + Enzyme N6-(lipoyl)lysine <=> [Dihydrolipoyllysine-residue succinyltransferase] S-succinyldihydrolipoyllysine + CO2 (R01700, EC 1.2.4.2). Catalysed by 2-oxoglutarate dehydrogenase E1 component: sucA.
(2) [Dihydrolipoyllysine-residue succinyltransferase] S-succinyldihydrolipoyllysine => Succinyl-CoA + Enzyme N6-(dihydrolipoyl)lysine. Succinyl-CoA + Enzyme N6-(dihydrolipoyl)lysine <=> CoA + [Dihydrolipoyllysine-residue succinyltransferase] S-succinyldihydrolipoyllysine (R02570, EC 2.3.1.61). Catalysed by 2-oxoglutarate dehydrogenase E2 component (dihydrolipoamide succinyltransferase): odhB (RY075_06875).
(3) Enzyme N6-(dihydrolipoyl)lysine <=> Enzyme N6-(lipoyl)lysine. Enzyme N6-(dihydrolipoyl)lysine + NAD+ <=> Enzyme N6-(lipoyl)lysine + NADH + H+ (R07618, EC 1.8.1.4). Catalysed by dihydrolipoyl dehydrogenase: lpdA (RY075_04395).
(4) Succinyl-CoA <=> Succinate. ATP + Succinate + CoA <=> ADP + Orthophosphate + Succinyl-CoA (R00405, EC 6.2.1.5). Catalysed by succinyl-CoA synthetase alpha subunit: sucD (RY075_06885); succinyl-CoA synthetase beta subunit: sucC (RY075_06880).
(5) Succinate <=> Fumarate. Quinone + Succinate <=> Hydroquinone + Fumarate (R02164, EC 1.3.5.1). Catalysed by succinate dehydrogenase flavoprotein subunit: sdhA (RY075_06860); succinate dehydrogenase iron-sulfur subunit: sdhB (RY075_06865); succinate dehydrogenase membrane anchor subunit: sdhD (RY075_06855); succinate dehydrogenase flavoprotein subunit: frdA (RY075_02625); succinate dehydrogenase subunit C: frdC (RY075_02615); succinate dehydrogenase subunit D: frdD (RY075_02610).
(6) Fumarate <=> (S)-Malate. (S)-Malate <=> Fumarate + H2O (R01082, EC 4.2.1.2). Catalysed by fumarate hydratase D: fumD (RY075_09810); fumarate hydratase, class I: fumA (RY075_10245), fumA (RY075_14685); fumarate hydratase, class II: fumC (RY075_10250).
(7) (S)-Malate <=> Oxaloacetate. (S)-Malate + NAD+ <=> Oxaloacetate + NADH + H+ (R00342, EC 1.1.1.37). Catalysed by malate dehydrogenase: mdh (RY075_20775).

## Biotin biosynthesis, pimeloyl-ACP/CoA => biotin (module M00123, complete in this genome)
(1) Pimeloyl-[acyl-carrier protein] <=> 8-Amino-7-oxononanoate. Pimeloyl-[acyl-carrier protein] + L-Alanine <=> 8-Amino-7-oxononanoate + Acyl-carrier protein + CO2 (R10124, EC 2.3.1.47). Catalysed by 8-amino-7-oxononanoate synthase: bioF (RY075_07120).
(2) New starting compound: Pimeloyl-CoA <=> 8-Amino-7-oxononanoate. Pimeloyl-CoA + L-Alanine <=> 8-Amino-7-oxononanoate + CoA + CO2 (R03210, EC 2.3.1.47). Catalysed by 8-amino-7-oxononanoate synthase: bioF.
(3) 8-Amino-7-oxononanoate <=> 7,8-Diaminononanoate. S-Adenosyl-L-methionine + 8-Amino-7-oxononanoate <=> S-Adenosyl-4-methylthio-2-oxobutanoate + 7,8-Diaminononanoate (R03231, EC 2.6.1.62). Catalysed by adenosylmethionine---8-amino-7-oxononanoate aminotransferase: bioA (RY075_07110).
(4) 7,8-Diaminononanoate <=> Dethiobiotin. ATP + 7,8-Diaminononanoate + CO2 <=> ADP + Orthophosphate + Dethiobiotin (R03182, EC 6.3.3.3). Catalysed by dethiobiotin synthetase: bioD (RY075_07130), bioD (RY075_10475).
(5) Dethiobiotin <=> Biotin. Dethiobiotin + Sulfur donor + 2 S-Adenosyl-L-methionine + 2 e- + 2 H+ <=> Biotin + 2 L-Methionine + 2 5'-Deoxyadenosine (R01078, EC 2.8.1.6). Catalysed by biotin synthase: bioB (RY075_07115).

## C5 isoprenoid biosynthesis, non-mevalonate pathway (module M00096, complete in this genome)
(1) D-Glyceraldehyde 3-phosphate + Pyruvate <=> 1-Deoxy-D-xylulose 5-phosphate. Pyruvate + D-Glyceraldehyde 3-phosphate <=> 1-Deoxy-D-xylulose 5-phosphate + CO2 (R05636, EC 2.2.1.7). Catalysed by 1-deoxy-D-xylulose-5-phosphate synthase: dxs (RY075_05410).
(2) 1-Deoxy-D-xylulose 5-phosphate <=> 2-C-Methyl-D-erythritol 4-phosphate. 2-C-Methyl-D-erythritol 4-phosphate + NADP+ <=> 1-Deoxy-D-xylulose 5-phosphate + NADPH + H+ (R05688, EC 1.1.1.267). Catalysed by 1-deoxy-D-xylulose-5-phosphate reductoisomerase: ispC (RY075_04670).
(3) 2-C-Methyl-D-erythritol 4-phosphate <=> 4-(Cytidine 5'-diphospho)-2-C-methyl-D-erythritol. Reaction R05633.
(4) 4-(Cytidine 5'-diphospho)-2-C-methyl-D-erythritol <=> 2-Phospho-4-(cytidine 5'-diphospho)-2-C-methyl-D-erythritol. Reaction R05634.
(5) 2-Phospho-4-(cytidine 5'-diphospho)-2-C-methyl-D-erythritol <=> 2-C-Methyl-D-erythritol 2,4-cyclodiphosphate. Reaction R05637.
(6) 2-C-Methyl-D-erythritol 2,4-cyclodiphosphate <=> 1-Hydroxy-2-methyl-2-butenyl 4-diphosphate. 2-C-Methyl-D-erythritol 2,4-cyclodiphosphate + 2 Reduced ferredoxin <=> 1-Hydroxy-2-methyl-2-butenyl 4-diphosphate + H2O + 2 Oxidized ferredoxin (R08689, EC 1.17.7.1). Catalysed by (E)-4-hydroxy-3-methylbut-2-enyl-diphosphate synthase: ispG (RY075_16725). Alternatively: 1-Hydroxy-2-methyl-2-butenyl 4-diphosphate + H2O + Oxidized flavodoxin <=> 2-C-Methyl-D-erythritol 2,4-cyclodiphosphate + Reduced flavodoxin (R10859, EC 1.17.7.3). Catalysed by (E)-4-hydroxy-3-methylbut-2-enyl-diphosphate synthase: ispG.
(7) 1-Hydroxy-2-methyl-2-butenyl 4-diphosphate <=> Isopentenyl diphosphate. Reaction R05884.
(8) Isopentenyl diphosphate <=> Dimethylallyl diphosphate (R01123, EC 5.3.3.2). Catalysed by isopentenyl-diphosphate Delta-isomerase: idi (RY075_18865).

## Trehalose biosynthesis, D-glucose-1P => trehalose (module M00565, complete in this genome)
(1) D-Glucose 1-phosphate <=> ADP-glucose. ATP + D-Glucose 1-phosphate <=> Diphosphate + ADP-glucose (R00948, EC 2.7.7.27). Catalysed by glucose-1-phosphate adenylyltransferase: glgC (RY075_21605).
(2) ADP-glucose <=> Amylose. ADP-glucose + Amylose <=> ADP + Amylose (R02421, EC 2.4.1.21). Catalysed by starch synthase: glgA (RY075_21600).
(3) Amylose <=> Starch. Reaction R02110.
(4) Starch <=> Maltodextrin. Starch + n H2O <=> (n+1) Maltodextrin (R11261, EC 3.2.1.68). Catalysed by isoamylase: glgX (RY075_11695).
(5) Maltodextrin <=> 1-alpha-D-[(1->4)-alpha-D-Glucosyl](n-1)-alpha-D-glucopyranoside (R01824, EC 5.4.99.15). Catalysed by (1->4)-alpha-D-glucan 1-alpha-D-glucosylmutase: treY (RY075_11700).
(6) 1-alpha-D-[(1->4)-alpha-D-Glucosyl](n-1)-alpha-D-glucopyranoside <=> alpha,alpha-Trehalose. 1-alpha-D-[(1->4)-alpha-D-Glucosyl](n-1)-alpha-D-glucopyranoside + H2O <=> alpha,alpha-Trehalose + Maltodextrin (R11256, EC 3.2.1.141). Catalysed by maltooligosyltrehalose trehalohydrolase: treZ (RY075_11705).

## Pyrimidine deoxyribonucleotide biosynthesis, UDP => dTTP (module M00938, complete in this genome)
(1) UDP <=> dUDP. dUDP + Thioredoxin disulfide + H2O <=> Thioredoxin + UDP (R02018, EC 1.17.4.1). Catalysed by ribonucleoside-diphosphate reductase alpha chain: nrdA (RY075_15730), nrdE (RY075_17740).
(2) dUDP <=> dUTP. ATP + dUDP <=> ADP + dUTP (R02331, EC 2.7.4.6). Catalysed by nucleoside-diphosphate kinase: ndk.
(3) dUTP <=> dUMP. dUTP + H2O <=> dUMP + Diphosphate (R02100, EC 3.6.1.23). Catalysed by dUTP diphosphatase: dut (RY075_00685).
